UTI89 (PaulineGHG/aucomana): TCA cycle VII (acetate-producers)
Organism: an organism or community that the file does not name
7 reactions and 20 genes.

- (S)-malate <-> H2O + fumarate in the cytosol. fumarate hydratase class II, encoded by (UTI89_C4715) or (UTI89_C1799) or (UTI89_C1800).
- an electron-transfer quinone + succinate <-> an electron-transfer quinol + fumarate in the cytosol. fumarate reductase 13 kDa hydrophobic protein, encoded by (UTI89_C4753) or (UTI89_C4754) or (UTI89_C0720) or (UTI89_C0719) or (UTI89_C4751) or (UTI89_C4752) or (UTI89_C0718) or (UTI89_C0120) or (UTI89_C0717).
- an electron-transfer quinone + (S)-malate <-> an electron-transfer quinol + oxaloacetate in the cytosol. malate dehydrogenase, encoded by UTI89_C2490.
- acetyl-CoA + H2O + oxaloacetate -> citrate + CoA + H+ in the cytosol. putative citrate synthase, encoded by (UTI89_C0364) or (UTI89_C0715) or (UTI89_C0716).
- citrate <-> cis-aconitate + H2O in the cytosol. aconitate hydratase 2, encoded by (UTI89_C1547) or (UTI89_C0131) or (UTI89_C0769).
- cis-aconitate + H2O <-> D-threo-isocitrate in the cytosol. cis-aconitate hydratase, encoded by (UTI89_C0131) or (UTI89_C1547) or (UTI89_C0769).
- D-threo-isocitrate + NADP+ <-> 2-oxoglutarate + CO2 + NADPH in the cytosol. NADP Isocitrate dehydrogenase, encoded by UTI89_C1266.